Path2Models BMID000000142556: Aminoacyl-tRNA biosynthesis
Organism: Sulfolobus islandicus LAL14/1
21 reactions and 25 genes.
The model assigns no subsystems; reactions are grouped by the KEGG pathway of their KEGG reaction, so a group may be only a fragment of its pathway. Arrows are two-way because the pipeline did not curate directions.

1. L-Cysteine:tRNA(Cys) ligase (AMP-forming), EC 6.1.1.16
   H(+) + ATP + L-cysteine zwitterion + tRNA(Cys) ⇌ diphosphate(3-) + AMP + L-cysteinyl-tRNA(Cys)  (intracellular)
   Genes: cysS
   KEGG R03650

2. L-glutamate:tRNA(Glu) ligase (AMP-forming), EC 6.1.1.17, 6.1.1.24
   ATP + L-glutamate + tRNA(Glu) ⇌ diphosphate(3-) + AMP + L-glutamyl-tRNA(Glu)  (intracellular)
   Genes: SIL_RS09495
   KEGG R05578

3. Glu-tRNA(Gln):L-glutamine amido-ligase(ADP-forming), EC 6.3.5.7
   H2O + ATP + L-glutamine zwitterion + L-glutamyl-tRNA(Glu) ⇌ 2 H(+) + ADP + L-glutamate + Gln-tRNA(Gln) + phosphate  (intracellular)
   Genes: gatC or gatA or gatD or gatE or SIL_RS06170 or gatB
   KEGG R03905

4. Asp-tRNA(Asn):L-glutamine amido-ligase (ADP-forming), EC 6.3.5.6
   H2O + ATP + L-glutamine zwitterion + L-aspartyl-tRNA(Asn) ⇌ 2 H(+) + ADP + L-glutamate + Asn-tRNA(Asn) + phosphate  (intracellular)
   Genes: gatC or gatA or SIL_RS06170 or gatB
   KEGG R04212

5. L-Isoleucine:tRNA(Ile) ligase (AMP-forming), EC 6.1.1.5
   H(+) + diphosphate(3-) + AMP + L-isoleucyl-tRNA(Ile) ⇌ L-isoleucine zwitterion + ATP + tRNA(Ile)  (intracellular)
   Genes: ileS
   KEGG R03656

6. L-Histidine:tRNA(His) ligase (AMP-forming), EC 6.1.1.21
   H(+) + diphosphate(3-) + AMP + L-histidyl-tRNA(His) ⇌ L-histidine zwitterion + ATP + tRNA(His)  (intracellular)
   Genes: hisS
   KEGG R03655

7. L-Phenylalanine:tRNA(Ala) ligase (AMP-forming), EC 6.1.1.20
   H(+) + diphosphate(3-) + AMP + L-phenylalanyl-tRNA(Phe) ⇌ ATP + tRNA(Phe) + L-phenylalanine  (intracellular)
   Genes: pheT or pheS
   KEGG R03660

8. L-Arginine:tRNA(Arg) ligase (AMP-forming), EC 6.1.1.19
   2 H(+) + diphosphate(3-) + AMP + Arg-tRNA(Arg) ⇌ ATP + L-argininium(1+) + tRNA(Arg)  (intracellular)
   Genes: SIL_RS06060
   KEGG R03646

9. glycine:tRNA(Gly) ligase (AMP-forming), EC 6.1.1.14
   H(+) + diphosphate(3-) + AMP + glycyl-tRNA(Gly) ⇌ glycine + ATP + tRNA(Gly)  (intracellular)
   Genes: glyS
   KEGG R03654

10. L-Aspartate:tRNA(Asp) ligase (AMP-forming), EC 6.1.1.12, 6.1.1.23
   ATP + L-aspartate(1-) + tRNA(Asp) ⇌ diphosphate(3-) + AMP + L-aspartyl-tRNA(Asn)  (intracellular)
   Genes: aspS
   KEGG R05577

11. L-Serine:tRNA(Ser) ligase (AMP-forming), EC 6.1.1.11
   H(+) + diphosphate(3-) + AMP + L-seryl-tRNA(Ser) ⇌ ATP + L-serine + tRNA(Ser)  (intracellular)
   Genes: serS
   KEGG R03662

12. L-serine:tRNASec ligase (AMP-forming), EC 6.1.1.11
   H(+) + ATP + L-serine + tRNA(Sec) ⇌ diphosphate(3-) + AMP + L-seryl-tRNA(Sec)  (intracellular)
   Genes: serS
   KEGG R08218

13. L-Methionine:tRNAMet ligase (AMP-forming), EC 6.1.1.10
   H(+) + diphosphate(3-) + AMP + Met-tRNA(Met) ⇌ ATP + L-methionine zwitterion + tRNA(Met)  (intracellular)
   Genes: metG
   KEGG R03659

14. L-Valine:tRNAVal ligase (AMP-forming), EC 6.1.1.9
   H(+) + diphosphate(3-) + AMP + L-valyl-tRNA(Val) ⇌ L-valine zwitterion + ATP + tRNA(Val)  (intracellular)
   Genes: SIL_RS05905
   KEGG R03665

15. L-Alanine:tRNA(Ala) ligase (AMP-forming), EC 6.1.1.7
   H(+) + diphosphate(3-) + AMP + Ala-tRNA(Ala) ⇌ ATP + L-alanine zwitterion + tRNA(Ala)  (intracellular)
   Genes: alaS
   KEGG R03038

16. L-Lysine:tRNALys ligase (AMP-forming), EC 6.1.1.6
   H(+) + ATP + L-lysinium(1+) + MNXM95609 ⇌ diphosphate(3-) + AMP + L-lysyl-tRNA(Lys)  (intracellular)
   Genes: lysS
   KEGG R03658

17. L-Leucine:tRNA(Leu) ligase (AMP-forming), EC 6.1.1.4
   H(+) + diphosphate(3-) + AMP + Leu-tRNA(Leu) ⇌ L-leucine zwitterion + ATP + tRNA(Leu)  (intracellular)
   Genes: leuS or leuS
   KEGG R03657

18. L-Threonine:tRNA(Thr) ligase (AMP-forming), EC 6.1.1.3
   H(+) + diphosphate(3-) + AMP + L-threonyl-tRNA(Thr) ⇌ L-threonine zwitterion + ATP + tRNA(Thr)  (intracellular)
   Genes: thrS
   KEGG R03663

19. L-Tryptophan -tRNA(Trp) ligase (AMP-forming), EC 6.1.1.2
   H(+) + diphosphate(3-) + AMP + L-tryptophyl-tRNA(Trp) ⇌ ATP + tRNA(Trp) + L-tryptophan zwitterion  (intracellular)
   Genes: SIL_RS07720
   KEGG R03664

20. L-Tyrosine:tRNA(Tyr) ligase (AMP-forming), EC 6.1.1.1
   H(+) + diphosphate(3-) + AMP + L-tyrosyl-tRNA(Tyr) ⇌ ATP + L-tyrosine zwitterion + tRNA(Tyr)  (intracellular)
   Genes: SIL_RS09555
   KEGG R02918

21. L-proline:tRNA(Pro) ligase (AMP-forming), EC 6.1.1.15
   H(+) + diphosphate(3-) + AMP + L-prolyl-tRNA(Pro) ⇌ L-proline + ATP + tRNA(Pro)  (intracellular)
   Genes: proS
   KEGG R03661

Genes: SIL_RS09495, ileS, hisS, pheT, pheS, SIL_RS06060, cysS, glyS, aspS, serS, metG, SIL_RS05905, alaS, lysS, leuS, thrS, SIL_RS07720, SIL_RS09555, proS, gatC, gatA, gatD, gatE, SIL_RS06170, gatB